# Cardiolipin Biosynthesis CL(10:0/18:0/18:2(9Z,11Z)/i-22:0) (SMP0178621, PW180313)

Organism: Homo sapiens
Category: Metabolic

## Description
Cardiolipin (CL) is an important component of the inner mitochondrial membrane where it constitutes about 20% of the total lipid composition. It is essential for the optimal function of numerous enzymes that are involved in mitochondrial energy metabolism (Wikipedia). Cardiolipin biosynthesis occurs mainly in the mitochondria, but there also exists an alternative synthesis route for CDP-diacylglycerol that takes place in the endoplasmic reticulum. This second route may supplement this pathway. All membrane-localized enzymes are coloured dark green in the image. First, dihydroxyacetone phosphate (or glycerone phosphate) from glycolysis is used by the cytosolic enzyme glycerol-3-phosphate dehydrogenase [NAD(+)] to synthesize sn-glycerol 3-phosphate. Second, the mitochondrial outer membrane enzyme glycerol-3-phosphate acyltransferase esterifies an acyl-group to the sn-1 position of sn-glycerol 3-phosphate to form 1-acyl-sn-glycerol 3-phosphate (lysophosphatidic acid or LPA). Third, the enzyme 1-acyl-sn-glycerol-3-phosphate acyltransferase converts LPA into phosphatidic acid (PA or 1,2-diacyl-sn-glycerol 3-phosphate) by esterifying an acyl-group to the sn-2 position of the glycerol backbone. PA is then transferred to the inner mitochondrial membrane to continue cardiolipin synthesis. Fourth, magnesium-dependent phosphatidate cytidylyltransferase catalyzes the conversion of PA into CDP-diacylglycerol. Fifth, CDP-diacylglycerol--glycerol-3-phosphate 3-phosphatidyltransferase synthesizes phosphatidylglycerophosphate (PGP). Sixth, phosphatidylglycerophosphatase and protein-tyrosine phosphatase dephosphorylates PGP to form phosphatidylglycerol (PG). Last, cardiolipin synthase catalyzes the synthesis of cardiolipin by transferring a phosphatidyl group from a second CDP-diacylglycerol to PG. It requires a divalent metal cation cofactor.

## Reactions among these elements
1. Dihydroxyacetone phosphate + NADH => Glycerol 3-phosphate + NAD; catalyst: Glycerol-3-phosphate dehydrogenase [NAD(+)], cytoplasmic (GPD1)
2. Decanoyl-CoA + Glycerol 3-phosphate => Coenzyme A + LysoPA(10:0/0:0); catalyst: Glycerol-3-phosphate acyltransferase (GPAM), glycerol-3-phosphate acyltransferase
3. LysoPA(10:0/0:0) + Stearoyl-CoA => Coenzyme A + PA(10:0/18:0); catalyst: 1-Acyl-sn-glycerol-3-phosphate acyltransferase epsilon

## Proteins
Glycerol-3-phosphate dehydrogenase [NAD(+)], cytoplasmic (GPD1, P21695); 1-Acyl-sn-glycerol-3-phosphate acyltransferase epsilon (AGPAT5, Q9NUQ2); Phosphatidate cytidylyltransferase 2 (CDS2, O95674); CDP-diacylglycerol--glycerol-3-phosphate 3-phosphatidyltransferase, mitochondrial (PGS1, Q32NB8); Phosphatidylglycerophosphatase and protein-tyrosine phosphatase 1 (PTPMT1, Q8WUK0); Cardiolipin synthase (CRLS1, Q9UJA2); Glycerol-3-phosphate acyltransferase

## Genes in the diagram
GPAM

## Metabolites
CDP-DG(10:0/18:0); CDP-DG(18:2(9Z,11Z)/i-22:0); Coenzyme A; Cytidine monophosphate; Cytidine triphosphate; Decanoyl-CoA; Dihydroxyacetone phosphate; Glycerol 3-phosphate; Hydrogen Ion; LysoPA(10:0/0:0); NAD; NADH; PA(10:0/18:0); PG(16:0/16:0); PGP(10:0/18:0); Phosphate; Pyrophosphate; Stearoyl-CoA; Water

## References
PMID 16678169, PMID 21173190, PMID 22409430, PMID 16460752, PMID 24549054, PMID 7772607, PMID 14702039, PMID 17974005